Benzoate degradation in Leptospira borgpetersenii serovar Hardjo-bovis str. L550
Subsystem of 355276.3 (emmamglass/PATHGENN), a genome-scale metabolic model of Leptospira borgpetersenii serovar Hardjo-bovis str. L550. It holds 5 reactions and 7 genes.
The model file names no subsystems; reactions are grouped by the subsystem or pathway that their identifiers have in BiGG, VMH, KEGG or MetaCyc, so a group may be only a fragment of its pathway.
Identifiers like masw:AM586_18645 are KEGG genes, often of other species, which seem to stand in for this genome's matching genes.

1. 2-Hydroxymuconate-Semialdehyde Formylhydrolase (rxn01896_c), EC 3.7.1.9
   2-Hydroxymuconic semialdehyde + H2O => Formate + H+ + Oxopent-4-enoate  (cytosol)
   Genes: masw:AM586_18645

2. 4-Carboxymuconolactone carboxy-lyase (rxn02483_c), EC 4.1.1.44
   4-Carboxymuconolactone + H+ => CO2 + 3-oxoadipate-enol-lactone  (cytosol)
   Genes: fad:CDH04_06500

3. 4-Carboxymethylbut-3-en-4-olide enol-lactonohydrolase (rxn02144_c), EC 3.1.1.24
   3-oxoadipate-enol-lactone + H2O <=> 3-Oxoadipate + H+  (cytosol)
   Genes: pmy:Pmen_1295

4. 3-hydroxypimeloyl-CoA:NAD+ oxidoreductase (rxn03617_c), EC 1.1.1.259
   3-Hydroxypimelyl-CoA + NAD <=> 3-Ketopimelyl-CoA + NADH + H+  (cytosol)
   Genes: cbw:RR42_s3042 or vcp:H9L18_12175

5. dicarboxylate 3oxoacyl-coa thiolase (c7:0) (rxn03866_c), EC 2.3.1.-
   3-Ketopimelyl-CoA + CoA <=> Glutaryl-CoA + Acetyl-CoA  (cytosol)
   Genes: lmay:DPV73_04530 or lbj:LBJ_1020

Genes: pmy:Pmen_1295, lmay:DPV73_04530, lbj:LBJ_1020, masw:AM586_18645, fad:CDH04_06500, cbw:RR42_s3042, vcp:H9L18_12175